SRR9206426.asm1 (Gibbons-Lab/2021_microbiome_course_data): Membrane bioenergetics
Organism: an organism or community that the file does not name
4 reactions and 4 genes.
The model file names no subsystems; reactions are grouped by the subsystem or pathway that their identifiers have in BiGG, VMH, KEGG or MetaCyc, so a group may be only a fragment of its pathway.

reaction | equation | compartment | EC | gene rule | PMID
FMNRy: FMN reductase  NADPH dependent | FMN C17H19N4O9P + H+ + Nicotinamide adenine dinucleotide phosphate - reduced => Flavin mononucleotide reduced C17H21N4O9P + Nicotinamide adenine dinucleotide phosphate | cytosol | - | k141_49_365 | -
CYTB_B2: Menaquinol oxidase  71 protons | 2 H+ [cytosol] + Menaquinol 7 [cytosol] + 0.5 O2 [cytosol] => H2O [cytosol] + 2 H+ [extracellular space] + Menaquinone 7 [cytosol] | several | - | k141_49_165 | -
NADH4: NADH dehydrogenase  Menaquinone 7  no proton | H+ + Menaquinone 7 + Nicotinamide adenine dinucleotide - reduced => Menaquinol 7 + Nicotinamide adenine dinucleotide | cytosol | - | k141_4_130 | -
NTR3B: Nitrate reductase | 2 H+ [cytosol] + Menaquinol 7 [cytosol] + Nitrate [cytosol] => H2O [cytosol] + 2 H+ [extracellular space] + Menaquinone 7 [cytosol] + Nitrite [cytosol] | several | - | k141_41_81 | -